Lactobacillus reuteri strain 484_39 (Tjmoutinho/Lactobacillus): Thiamine metabolism
Organism: Limosilactobacillus reuteri
8 reactions and 8 genes.
The model file names no subsystems; reactions are grouped by the subsystem or pathway that their identifiers have in BiGG, VMH, KEGG or MetaCyc, so a group may be only a fragment of its pathway.

1. ATP:thiamine diphosphotransferase (rxn00440_c), EC 2.7.6.2
   ATP + Thiamin <-> AMP + TPP + H+  (cytosol)
   Genes: 1598_._178_._peg_._1672

2. ATP:thiamin-phosphate phosphotransferase (rxn00438_c), EC 2.7.4.16
   ATP + H+ + Thiamine phosphate <-> ADP + TPP  (cytosol)
   Genes: 1598_._178_._peg_._1652

3. Thiamin hydrolase (rxn01537_c), EC 3.5.99.2
   H2O + Thiamin -> H+ + Toxopyrimidine + 4-Methyl-5--2-hydroxyethyl-thiazole  (cytosol)
   Genes: 1598_._178_._peg_._1973

4. ATP:4-amino-5-hydroxymethyl-2-methylpyrimidine 5-phosphotransferase (rxn02484_c), EC 2.7.1.49
   ATP + Toxopyrimidine <-> ADP + H+ + 4-Amino-5-phosphomethyl-2-methylpyrimidine  (cytosol)
   Genes: 1598_._178_._peg_._165 or 1598_._178_._peg_._1820

5. ATP:4-amino-2-methyl-5-phosphomethylpyrimidine phosphotransferase (rxn03108_c), EC 2.7.4.7
   ATP + H+ + 4-Amino-5-phosphomethyl-2-methylpyrimidine <-> ADP + 4-Amino-2-methyl-5-diphosphomethylpyrimidine  (cytosol)
   Genes: 1598_._178_._peg_._165 or 1598_._178_._peg_._1820

6. 2-methyl-4-amino-5-hydroxymethylpyrimidine-diphosphate:4-methyl-5-(2-phosphoethyl)-thiazole 2-methyl-4-aminopyridine-5-methenyltransferase (rxn02305_c), EC 2.5.1.3
   4-Methyl-5--2-phosphoethyl-thiazole + 4-Amino-2-methyl-5-diphosphomethylpyrimidine <-> PPi + Thiamine phosphate  (cytosol)
   Genes: 1598_._178_._peg_._1821

7. ATP:4-methyl-5-(2-hydroxyethyl)-thiazole 2-phosphotransferase (rxn03075_c), EC 2.7.1.50
   ATP + 4-Methyl-5--2-hydroxyethyl-thiazole <-> ADP + H+ + 4-Methyl-5--2-phosphoethyl-thiazole  (cytosol)
   Genes: 1598_._178_._peg_._1819

8. 1-Deoxy-D-xylulose-5-phosphate pyruvate-lyase (carboxylating) (rxn03909_c), EC 2.2.1.7
   Pyruvate + H+ + Glyceraldehyde3-phosphate -> CO2 + 1-deoxy-D-xylulose5-phosphate  (cytosol)
   Genes: 1598_._178_._peg_._299

Genes: 1598_._178_._peg_._1821, 1598_._178_._peg_._165, 1598_._178_._peg_._1820, 1598_._178_._peg_._1672, 1598_._178_._peg_._1973, 1598_._178_._peg_._299, 1598_._178_._peg_._1819, 1598_._178_._peg_._1652